kegg_model (ArnaudBelcour/kegg2bipartitegraph): Siroheme biosynthesis, glutamyl-tRNA => siroheme
Organism: an organism or community that the file does not name
8 reactions and 14 genes.

- L-Glutamyl-tRNA(Glu) + NADPH + H+ → (S)-4-Amino-5-oxopentanoate + tRNA(Glu) + NADP+ in the cytosol. L-glutamate-semialdehyde: NADP+ oxidoreductase (L-glutamyl-tRNA(Glu)-forming), encoded by K02492.
- 2 5-Aminolevulinate → Porphobilinogen + 2 H2O in the cytosol. 5-aminolevulinate hydro-lyase (adding 5-aminolevulinate and cyclizing; porphobilinogen-forming), encoded by K01698.
- 4 Porphobilinogen + H2O → Hydroxymethylbilane + 4 Ammonia in the cytosol. porphobilinogen:(4-[2-carboxyethyl]-3-[carboxymethyl]pyrrol-2-yl)methyltransferase (hydrolysing);, encoded by K01749.
- Hydroxymethylbilane → Uroporphyrinogen III + H2O in the cytosol. hydroxymethylbilane hydro-lyase(cyclizing), encoded by K01719 or K13542 or K13543.
- 2 S-Adenosyl-L-methionine + Uroporphyrinogen III → 2 S-Adenosyl-L-homocysteine + Precorrin 2 in the cytosol. S-adenosyl-L-methionine:uroporphyrinogen-III C-methyltransferase, encoded by K00589 or K02302 or K02303 or K02496 or K13542 or K13543.
- Precorrin 2 + NAD+ → Sirohydrochlorin + NADH + H+ in the cytosol. S-adenosyl-L-methionine:uroporphyrin-III C-methyltransferase, encoded by K02302 or K02304 or K24866.
- 5-Aminolevulinate → (S)-4-Amino-5-oxopentanoate in the cytosol. (S)-4-amino-5-oxopentanoate 4,5-aminomutase, encoded by K01845.
- Siroheme + 2 H+ → Fe2+ + Sirohydrochlorin in the cytosol. S-adenosyl-L-methionine:uroporphyrin-III C-methyltransferase, encoded by K02302 or K02304 or K03794.

Genes: K02492, K01749, K01719, K13542, K13543, K00589, K02302, K02303, K02496, K01698, K02304, K24866, K01845, K03794